Pathway: Fatty acid metabolism - Escherichia coli O145:H28 RM13514 (EHEC)
KEGG pathway ecoo01212
Organism: Escherichia coli O145:H28 RM13514 (EHEC) (Prokaryotes > Bacteria > Enterobacteria > Escherichia)
Projected from a reference pathway through KEGG orthologs, so not all of it need apply to this organism.
Class: Pathway map

Fatty acid biosynthesis, elongation (module M00083, complete in this genome)
(1) Acetyl-[acyl-carrier protein] + Malonyl-[acyl-carrier protein] => Acetoacetyl-[acp]. Acetyl-[acyl-carrier protein] + Malonyl-[acyl-carrier protein] <=> Acetoacetyl-[acp] + CO2 + Acyl-carrier protein (R04355, EC 2.3.1.179, 2.3.1.41). Catalysed by 3-oxoacyl-[acyl-carrier-protein] synthase I: fabB (ECRM13514_3082), ECRM13514_4444; 3-oxoacyl-[acyl-carrier-protein] synthase II: fabF (ECRM13514_1387), fabB_2 (ECRM13514_4447).
(2) Acetoacetyl-[acp] => (3R)-3-Hydroxybutanoyl-[acyl-carrier protein]. (3R)-3-Hydroxybutanoyl-[acyl-carrier protein] + NADP+ <=> Acetoacetyl-[acp] + NADPH + H+ (R04533, EC 1.1.1.100). Catalysed by 3-oxoacyl-[acyl-carrier protein] reductase: fabG (ECRM13514_1385), fabG_2 (ECRM13514_4446).
(3) (3R)-3-Hydroxybutanoyl-[acyl-carrier protein] => But-2-enoyl-[acyl-carrier protein]. (3R)-3-Hydroxybutanoyl-[acyl-carrier protein] <=> But-2-enoyl-[acyl-carrier protein] + H2O (R04428, EC 4.2.1.59). Catalysed by 3-hydroxyacyl-[acyl-carrier protein] dehydratase / trans-2-decenoyl-[acyl-carrier protein] isomerase: fabA (ECRM13514_1060); 3-hydroxyacyl-[acyl-carrier-protein] dehydratase: fabZ (ECRM13514_0188).
(4) But-2-enoyl-[acyl-carrier protein] => Butyryl-[acp]. Butyryl-[acp] + NAD+ <=> But-2-enoyl-[acyl-carrier protein] + NADH + H+ (R04429, EC 1.3.1.9). Catalysed by enoyl-[acyl-carrier protein] reductase I: fabI (ECRM13514_1708). Alternatively: Butyryl-[acp] + NADP+ <=> But-2-enoyl-[acyl-carrier protein] + NADPH + H+ (R04430, EC 1.3.1.10). Catalysed by enoyl-[acyl-carrier protein] reductase I: fabI.
(5) Butyryl-[acp] + Malonyl-[acyl-carrier protein] => 3-Oxohexanoyl-[acp]. Butyryl-[acp] + Malonyl-[acyl-carrier protein] <=> 3-Oxohexanoyl-[acp] + CO2 + Acyl-carrier protein (R04952, EC 2.3.1.179, 2.3.1.41). Catalysed by 3-oxoacyl-[acyl-carrier-protein] synthase I: fabB, ECRM13514_4444; 3-oxoacyl-[acyl-carrier-protein] synthase II: fabF, fabB_2.
(6) 3-Oxohexanoyl-[acp] => (3R)-3-Hydroxyhexanoyl-[acyl-carrier protein]. (3R)-3-Hydroxyhexanoyl-[acyl-carrier protein] + NADP+ <=> 3-Oxohexanoyl-[acp] + NADPH + H+ (R04953, EC 1.1.1.100). Catalysed by 3-oxoacyl-[acyl-carrier protein] reductase: fabG, fabG_2.
(7) (3R)-3-Hydroxyhexanoyl-[acyl-carrier protein] => trans-Hex-2-enoyl-[acp]. (3R)-3-Hydroxyhexanoyl-[acyl-carrier protein] <=> trans-Hex-2-enoyl-[acp] + H2O (R04954, EC 4.2.1.59). Catalysed by 3-hydroxyacyl-[acyl-carrier protein] dehydratase / trans-2-decenoyl-[acyl-carrier protein] isomerase: fabA; 3-hydroxyacyl-[acyl-carrier-protein] dehydratase: fabZ.
(8) trans-Hex-2-enoyl-[acp] => Hexanoyl-[acp]. Hexanoyl-[acp] + NAD+ <=> trans-Hex-2-enoyl-[acp] + NADH + H+ (R04955, EC 1.3.1.9). Catalysed by enoyl-[acyl-carrier protein] reductase I: fabI. Alternatively: Hexanoyl-[acp] + NADP+ <=> trans-Hex-2-enoyl-[acp] + NADPH + H+ (R04956, EC 1.3.1.10). Catalysed by enoyl-[acyl-carrier protein] reductase I: fabI.
(9) Hexanoyl-[acp] + Malonyl-[acyl-carrier protein] => 3-Oxooctanoyl-[acp]. Hexanoyl-[acp] + Malonyl-[acyl-carrier protein] <=> 3-Oxooctanoyl-[acp] + CO2 + Acyl-carrier protein (R04957, EC 2.3.1.179, 2.3.1.41). Catalysed by 3-oxoacyl-[acyl-carrier-protein] synthase I: fabB, ECRM13514_4444; 3-oxoacyl-[acyl-carrier-protein] synthase II: fabF, fabB_2.
(10) 3-Oxooctanoyl-[acp] => (3R)-3-Hydroxyoctanoyl-[acyl-carrier protein]. (3R)-3-Hydroxyoctanoyl-[acyl-carrier protein] + NADP+ <=> 3-Oxooctanoyl-[acp] + NADPH + H+ (R04536, EC 1.1.1.100). Catalysed by 3-oxoacyl-[acyl-carrier protein] reductase: fabG, fabG_2.
(11) (3R)-3-Hydroxyoctanoyl-[acyl-carrier protein] => trans-Oct-2-enoyl-[acp]. (3R)-3-Hydroxyoctanoyl-[acyl-carrier protein] <=> trans-Oct-2-enoyl-[acp] + H2O (R04537, EC 4.2.1.59). Catalysed by 3-hydroxyacyl-[acyl-carrier protein] dehydratase / trans-2-decenoyl-[acyl-carrier protein] isomerase: fabA; 3-hydroxyacyl-[acyl-carrier-protein] dehydratase: fabZ.
(12) trans-Oct-2-enoyl-[acp] => Octanoyl-[acp]. Octanoyl-[acp] + NAD+ <=> trans-Oct-2-enoyl-[acp] + NADH + H+ (R04958, EC 1.3.1.9). Catalysed by enoyl-[acyl-carrier protein] reductase I: fabI. Alternatively: Octanoyl-[acp] + NADP+ <=> trans-Oct-2-enoyl-[acp] + NADPH + H+ (R04959, EC 1.3.1.10). Catalysed by enoyl-[acyl-carrier protein] reductase I: fabI.
(13) Octanoyl-[acp] + Malonyl-[acyl-carrier protein] => 3-Oxodecanoyl-[acp]. Octanoyl-[acp] + Malonyl-[acyl-carrier protein] <=> 3-Oxodecanoyl-[acp] + CO2 + Acyl-carrier protein (R04960, EC 2.3.1.179, 2.3.1.41). Catalysed by 3-oxoacyl-[acyl-carrier-protein] synthase I: fabB, ECRM13514_4444; 3-oxoacyl-[acyl-carrier-protein] synthase II: fabF, fabB_2.
(14) 3-Oxodecanoyl-[acp] => (3R)-3-Hydroxydecanoyl-[acyl-carrier protein]. (3R)-3-Hydroxydecanoyl-[acyl-carrier protein] + NADP+ <=> 3-Oxodecanoyl-[acp] + NADPH (R04534, EC 1.1.1.100). Catalysed by 3-oxoacyl-[acyl-carrier protein] reductase: fabG, fabG_2.
(15) (3R)-3-Hydroxydecanoyl-[acyl-carrier protein] => trans-Dec-2-enoyl-[acp]. (3R)-3-Hydroxydecanoyl-[acyl-carrier protein] <=> trans-Dec-2-enoyl-[acp] + H2O (R04535, EC 4.2.1.59). Catalysed by 3-hydroxyacyl-[acyl-carrier protein] dehydratase / trans-2-decenoyl-[acyl-carrier protein] isomerase: fabA; 3-hydroxyacyl-[acyl-carrier-protein] dehydratase: fabZ.
(16) trans-Dec-2-enoyl-[acp] => Decanoyl-[acp]. Decanoyl-[acp] + NAD+ <=> trans-Dec-2-enoyl-[acp] + NADH + H+ (R04961, EC 1.3.1.9). Catalysed by enoyl-[acyl-carrier protein] reductase I: fabI. Alternatively: Decanoyl-[acp] + NADP+ <=> trans-Dec-2-enoyl-[acp] + NADPH + H+ (R04962, EC 1.3.1.10). Catalysed by enoyl-[acyl-carrier protein] reductase I: fabI.
(17) Decanoyl-[acp] + Malonyl-[acyl-carrier protein] => 3-Oxododecanoyl-[acp]. Decanoyl-[acp] + Malonyl-[acyl-carrier protein] <=> 3-Oxododecanoyl-[acp] + CO2 + Acyl-carrier protein (R04963, EC 2.3.1.179, 2.3.1.41). Catalysed by 3-oxoacyl-[acyl-carrier-protein] synthase I: fabB, ECRM13514_4444; 3-oxoacyl-[acyl-carrier-protein] synthase II: fabF, fabB_2.
(18) 3-Oxododecanoyl-[acp] => (3R)-3-Hydroxydodecanoyl-[acyl-carrier protein]. (3R)-3-Hydroxydodecanoyl-[acyl-carrier protein] + NADP+ <=> 3-Oxododecanoyl-[acp] + NADPH + H+ (R04964, EC 1.1.1.100). Catalysed by 3-oxoacyl-[acyl-carrier protein] reductase: fabG, fabG_2.
(19) (3R)-3-Hydroxydodecanoyl-[acyl-carrier protein] => trans-Dodec-2-enoyl-[acp]. (3R)-3-Hydroxydodecanoyl-[acyl-carrier protein] <=> trans-Dodec-2-enoyl-[acp] + H2O (R04965, EC 4.2.1.59). Catalysed by 3-hydroxyacyl-[acyl-carrier protein] dehydratase / trans-2-decenoyl-[acyl-carrier protein] isomerase: fabA; 3-hydroxyacyl-[acyl-carrier-protein] dehydratase: fabZ.
(20) trans-Dodec-2-enoyl-[acp] => Dodecanoyl-[acyl-carrier protein]. Dodecanoyl-[acyl-carrier protein] + NAD+ <=> trans-Dodec-2-enoyl-[acp] + NADH + H+ (R04724, EC 1.3.1.9). Catalysed by enoyl-[acyl-carrier protein] reductase I: fabI. Alternatively: Dodecanoyl-[acyl-carrier protein] + NADP+ <=> trans-Dodec-2-enoyl-[acp] + NADPH + H+ (R04725, EC 1.3.1.10). Catalysed by enoyl-[acyl-carrier protein] reductase I: fabI.
(21) Dodecanoyl-[acyl-carrier protein] + Malonyl-[acyl-carrier protein] => 3-Oxotetradecanoyl-[acp]. Dodecanoyl-[acyl-carrier protein] + Malonyl-[acyl-carrier protein] <=> 3-Oxotetradecanoyl-[acp] + CO2 + Acyl-carrier protein (R04726, EC 2.3.1.179, 2.3.1.41). Catalysed by 3-oxoacyl-[acyl-carrier-protein] synthase I: fabB, ECRM13514_4444; 3-oxoacyl-[acyl-carrier-protein] synthase II: fabF, fabB_2.
(22) 3-Oxotetradecanoyl-[acp] => (3R)-3-Hydroxytetradecanoyl-[acyl-carrier protein]. (3R)-3-Hydroxytetradecanoyl-[acyl-carrier protein] + NADP+ <=> 3-Oxotetradecanoyl-[acp] + NADPH + H+ (R04566, EC 1.1.1.100). Catalysed by 3-oxoacyl-[acyl-carrier protein] reductase: fabG, fabG_2.
(23) (3R)-3-Hydroxytetradecanoyl-[acyl-carrier protein] => trans-Tetradec-2-enoyl-[acp]. (3R)-3-Hydroxytetradecanoyl-[acyl-carrier protein] <=> trans-Tetradec-2-enoyl-[acp] + H2O (R04568, EC 4.2.1.59). Catalysed by 3-hydroxyacyl-[acyl-carrier protein] dehydratase / trans-2-decenoyl-[acyl-carrier protein] isomerase: fabA; 3-hydroxyacyl-[acyl-carrier-protein] dehydratase: fabZ.
(24) trans-Tetradec-2-enoyl-[acp] => Tetradecanoyl-[acp]. Tetradecanoyl-[acp] + NAD+ <=> trans-Tetradec-2-enoyl-[acp] + NADH + H+ (R04966, EC 1.3.1.9). Catalysed by enoyl-[acyl-carrier protein] reductase I: fabI. Alternatively: Tetradecanoyl-[acp] + NADP+ <=> trans-Tetradec-2-enoyl-[acp] + NADPH + H+ (R04967, EC 1.3.1.10). Catalysed by enoyl-[acyl-carrier protein] reductase I: fabI.
(25) Tetradecanoyl-[acp] + Malonyl-[acyl-carrier protein] => 3-Oxohexadecanoyl-[acp]. Tetradecanoyl-[acp] + Malonyl-[acyl-carrier protein] <=> 3-Oxohexadecanoyl-[acp] + CO2 + Acyl-carrier protein (R04968, EC 2.3.1.179, 2.3.1.41). Catalysed by 3-oxoacyl-[acyl-carrier-protein] synthase I: fabB, ECRM13514_4444; 3-oxoacyl-[acyl-carrier-protein] synthase II: fabF, fabB_2.
(26) 3-Oxohexadecanoyl-[acp] => (3R)-3-Hydroxypalmitoyl-[acyl-carrier protein]. (3R)-3-Hydroxypalmitoyl-[acyl-carrier protein] + NADP+ <=> 3-Oxohexadecanoyl-[acp] + NADPH + H+ (R04543, EC 1.1.1.100). Catalysed by 3-oxoacyl-[acyl-carrier protein] reductase: fabG, fabG_2.
(27) (3R)-3-Hydroxypalmitoyl-[acyl-carrier protein] => trans-Hexadec-2-enoyl-[acp]. (3R)-3-Hydroxypalmitoyl-[acyl-carrier protein] <=> trans-Hexadec-2-enoyl-[acp] + H2O (R04544, EC 4.2.1.59). Catalysed by 3-hydroxyacyl-[acyl-carrier protein] dehydratase / trans-2-decenoyl-[acyl-carrier protein] isomerase: fabA; 3-hydroxyacyl-[acyl-carrier-protein] dehydratase: fabZ.
(28) trans-Hexadec-2-enoyl-[acp] => Hexadecanoyl-[acp]. Hexadecanoyl-[acp] + NAD+ <=> trans-Hexadec-2-enoyl-[acp] + NADH + H+ (R04969, EC 1.3.1.9). Catalysed by enoyl-[acyl-carrier protein] reductase I: fabI. Alternatively: Hexadecanoyl-[acp] + NADP+ <=> trans-Hexadec-2-enoyl-[acp] + NADPH + H+ (R04970, EC 1.3.1.10). Catalysed by enoyl-[acyl-carrier protein] reductase I: fabI.

beta-Oxidation (module M00087, complete in this genome)
(1) Palmitoyl-CoA => trans-Hexadec-2-enoyl-CoA. Palmitoyl-CoA + FAD <=> trans-Hexadec-2-enoyl-CoA + FADH2 (R01279, EC 1.3.99.-). Catalysed by acyl-CoA dehydrogenase: fadE (ECRM13514_0233).
(2) trans-Hexadec-2-enoyl-CoA <=> (S)-3-Hydroxyhexadecanoyl-CoA. (S)-3-Hydroxyhexadecanoyl-CoA <=> trans-Hexadec-2-enoyl-CoA + H2O (R04738, EC 4.2.1.17). Catalysed by enoyl-CoA hydratase: paaA (ECRM13514_1992); 3-hydroxyacyl-CoA dehydrogenase / enoyl-CoA hydratase / 3-hydroxybutyryl-CoA epimerase: fadJ (ECRM13514_3100); 3-hydroxyacyl-CoA dehydrogenase / enoyl-CoA hydratase / 3-hydroxybutyryl-CoA epimerase / enoyl-CoA isomerase: fadB (ECRM13514_4917).
(3) (S)-3-Hydroxyhexadecanoyl-CoA <=> 3-Oxopalmitoyl-CoA. (S)-3-Hydroxyhexadecanoyl-CoA + NAD+ <=> 3-Oxopalmitoyl-CoA + NADH + H+ (R04737, EC 1.1.1.35). Catalysed by 3-hydroxyacyl-CoA dehydrogenase / enoyl-CoA hydratase / 3-hydroxybutyryl-CoA epimerase: fadJ; 3-hydroxyacyl-CoA dehydrogenase / enoyl-CoA hydratase / 3-hydroxybutyryl-CoA epimerase / enoyl-CoA isomerase: fadB.
(4) 3-Oxopalmitoyl-CoA <=> Tetradecanoyl-CoA + Acetyl-CoA. Tetradecanoyl-CoA + Acetyl-CoA <=> CoA + 3-Oxopalmitoyl-CoA (R03991, EC 2.3.1.16). Catalysed by acetyl-CoA acyltransferase: fadI (ECRM13514_3101), fadA (ECRM13514_4916).
(5) Tetradecanoyl-CoA => trans-Tetradec-2-enoyl-CoA. Tetradecanoyl-CoA + FAD <=> trans-Tetradec-2-enoyl-CoA + FADH2 (R03990, EC 1.3.99.-). Catalysed by acyl-CoA dehydrogenase: fadE.
(6) trans-Tetradec-2-enoyl-CoA <=> (S)-3-Hydroxytetradecanoyl-CoA. (S)-3-Hydroxytetradecanoyl-CoA <=> trans-Tetradec-2-enoyl-CoA + H2O (R04740, EC 4.2.1.17). Catalysed by enoyl-CoA hydratase: paaA; 3-hydroxyacyl-CoA dehydrogenase / enoyl-CoA hydratase / 3-hydroxybutyryl-CoA epimerase: fadJ; 3-hydroxyacyl-CoA dehydrogenase / enoyl-CoA hydratase / 3-hydroxybutyryl-CoA epimerase / enoyl-CoA isomerase: fadB.
(7) (S)-3-Hydroxytetradecanoyl-CoA <=> 3-Oxotetradecanoyl-CoA. (S)-3-Hydroxytetradecanoyl-CoA + NAD+ <=> 3-Oxotetradecanoyl-CoA + NADH (R04739, EC 1.1.1.35). Catalysed by 3-hydroxyacyl-CoA dehydrogenase / enoyl-CoA hydratase / 3-hydroxybutyryl-CoA epimerase: fadJ; 3-hydroxyacyl-CoA dehydrogenase / enoyl-CoA hydratase / 3-hydroxybutyryl-CoA epimerase / enoyl-CoA isomerase: fadB.
(8) 3-Oxotetradecanoyl-CoA <=> Lauroyl-CoA + Acetyl-CoA. Lauroyl-CoA + Acetyl-CoA <=> CoA + 3-Oxotetradecanoyl-CoA (R03858, EC 2.3.1.16). Catalysed by acetyl-CoA acyltransferase: fadI, fadA.
(9) Lauroyl-CoA => 2-trans-Dodecenoyl-CoA. Lauroyl-CoA + FAD <=> 2-trans-Dodecenoyl-CoA + FADH2 (R03857, EC 1.3.99.-). Catalysed by acyl-CoA dehydrogenase: fadE.
(10) 2-trans-Dodecenoyl-CoA <=> (S)-3-Hydroxydodecanoyl-CoA. (S)-3-Hydroxydodecanoyl-CoA <=> 2-trans-Dodecenoyl-CoA + H2O (R04170, EC 4.2.1.17). Catalysed by enoyl-CoA hydratase: paaA; 3-hydroxyacyl-CoA dehydrogenase / enoyl-CoA hydratase / 3-hydroxybutyryl-CoA epimerase: fadJ; 3-hydroxyacyl-CoA dehydrogenase / enoyl-CoA hydratase / 3-hydroxybutyryl-CoA epimerase / enoyl-CoA isomerase: fadB.
(11) (S)-3-Hydroxydodecanoyl-CoA <=> 3-Oxododecanoyl-CoA. (S)-3-Hydroxydodecanoyl-CoA + NAD+ <=> 3-Oxododecanoyl-CoA + NADH + H+ (R04741, EC 1.1.1.35). Catalysed by 3-hydroxyacyl-CoA dehydrogenase / enoyl-CoA hydratase / 3-hydroxybutyryl-CoA epimerase: fadJ; 3-hydroxyacyl-CoA dehydrogenase / enoyl-CoA hydratase / 3-hydroxybutyryl-CoA epimerase / enoyl-CoA isomerase: fadB.
(12) 3-Oxododecanoyl-CoA <=> Decanoyl-CoA + Acetyl-CoA. Decanoyl-CoA + Acetyl-CoA <=> CoA + 3-Oxododecanoyl-CoA (R04742, EC 2.3.1.16). Catalysed by acetyl-CoA acyltransferase: fadI, fadA.
(13) Decanoyl-CoA => trans-Dec-2-enoyl-CoA. Decanoyl-CoA + FAD <=> trans-Dec-2-enoyl-CoA + FADH2 (R04754, EC 1.3.99.-). Catalysed by acyl-CoA dehydrogenase: fadE.
(14) trans-Dec-2-enoyl-CoA <=> (S)-Hydroxydecanoyl-CoA. (S)-Hydroxydecanoyl-CoA <=> trans-Dec-2-enoyl-CoA + H2O (R04744, EC 4.2.1.17). Catalysed by enoyl-CoA hydratase: paaA; 3-hydroxyacyl-CoA dehydrogenase / enoyl-CoA hydratase / 3-hydroxybutyryl-CoA epimerase: fadJ; 3-hydroxyacyl-CoA dehydrogenase / enoyl-CoA hydratase / 3-hydroxybutyryl-CoA epimerase / enoyl-CoA isomerase: fadB.
(15) (S)-Hydroxydecanoyl-CoA <=> 3-Oxodecanoyl-CoA. Reaction R04743. No gene is listed for this step.
(16) 3-Oxodecanoyl-CoA <=> Octanoyl-CoA + Acetyl-CoA. Octanoyl-CoA + Acetyl-CoA <=> CoA + 3-Oxodecanoyl-CoA (R03778, EC 2.3.1.16). Catalysed by acetyl-CoA acyltransferase: fadI, fadA.
(17) Octanoyl-CoA => trans-Oct-2-enoyl-CoA. Octanoyl-CoA + FAD <=> trans-Oct-2-enoyl-CoA + FADH2 (R03777, EC 1.3.99.-). Catalysed by acyl-CoA dehydrogenase: fadE.
(18) trans-Oct-2-enoyl-CoA <=> (S)-3-Hydroxyoctanoyl-CoA. (S)-3-Hydroxyoctanoyl-CoA <=> trans-Oct-2-enoyl-CoA + H2O (R04746, EC 4.2.1.17). Catalysed by enoyl-CoA hydratase: paaA; 3-hydroxyacyl-CoA dehydrogenase / enoyl-CoA hydratase / 3-hydroxybutyryl-CoA epimerase: fadJ; 3-hydroxyacyl-CoA dehydrogenase / enoyl-CoA hydratase / 3-hydroxybutyryl-CoA epimerase / enoyl-CoA isomerase: fadB.
(19) (S)-3-Hydroxyoctanoyl-CoA <=> 3-Oxooctanoyl-CoA. (S)-3-Hydroxyoctanoyl-CoA + NAD+ <=> 3-Oxooctanoyl-CoA + NADH + H+ (R04745, EC 1.1.1.35). Catalysed by 3-hydroxyacyl-CoA dehydrogenase / enoyl-CoA hydratase / 3-hydroxybutyryl-CoA epimerase: fadJ; 3-hydroxyacyl-CoA dehydrogenase / enoyl-CoA hydratase / 3-hydroxybutyryl-CoA epimerase / enoyl-CoA isomerase: fadB.
(20) 3-Oxooctanoyl-CoA <=> Hexanoyl-CoA + Acetyl-CoA. Hexanoyl-CoA + Acetyl-CoA <=> CoA + 3-Oxooctanoyl-CoA (R04747, EC 2.3.1.16). Catalysed by acetyl-CoA acyltransferase: fadI, fadA.
(21) Hexanoyl-CoA => trans-Hex-2-enoyl-CoA. Hexanoyl-CoA + FAD <=> trans-Hex-2-enoyl-CoA + FADH2 (R04751, EC 1.3.99.-). Catalysed by acyl-CoA dehydrogenase: fadE.
(22) trans-Hex-2-enoyl-CoA <=> (S)-Hydroxyhexanoyl-CoA. (S)-Hydroxyhexanoyl-CoA <=> trans-Hex-2-enoyl-CoA + H2O (R04749, EC 4.2.1.17). Catalysed by enoyl-CoA hydratase: paaA; 3-hydroxyacyl-CoA dehydrogenase / enoyl-CoA hydratase / 3-hydroxybutyryl-CoA epimerase: fadJ; 3-hydroxyacyl-CoA dehydrogenase / enoyl-CoA hydratase / 3-hydroxybutyryl-CoA epimerase / enoyl-CoA isomerase: fadB.
(23) (S)-Hydroxyhexanoyl-CoA <=> 3-Oxohexanoyl-CoA. (S)-Hydroxyhexanoyl-CoA + NAD+ <=> 3-Oxohexanoyl-CoA + NADH + H+ (R04748, EC 1.1.1.35). Catalysed by 3-hydroxyacyl-CoA dehydrogenase / enoyl-CoA hydratase / 3-hydroxybutyryl-CoA epimerase: fadJ; 3-hydroxyacyl-CoA dehydrogenase / enoyl-CoA hydratase / 3-hydroxybutyryl-CoA epimerase / enoyl-CoA isomerase: fadB.
(24) 3-Oxohexanoyl-CoA <=> Butanoyl-CoA + Acetyl-CoA. Acetyl-CoA + Butanoyl-CoA <=> CoA + 3-Oxohexanoyl-CoA (R01177, EC 2.3.1.16, 2.3.1.9). Catalysed by acetyl-CoA C-acetyltransferase: ECRM13514_1915, yqeF (ECRM13514_3709); acetyl-CoA acyltransferase: fadI, fadA.
(25) Butanoyl-CoA <=> Crotonoyl-CoA. Butanoyl-CoA + FAD <=> FADH2 + Crotonoyl-CoA (R01175, EC 1.3.99.-). Catalysed by acyl-CoA dehydrogenase: fadE.
(26) Crotonoyl-CoA <=> (S)-3-Hydroxybutanoyl-CoA. (S)-3-Hydroxybutanoyl-CoA <=> Crotonoyl-CoA + H2O (R03026, EC 4.2.1.17). Catalysed by enoyl-CoA hydratase: paaA; 3-hydroxyacyl-CoA dehydrogenase / enoyl-CoA hydratase / 3-hydroxybutyryl-CoA epimerase: fadJ; 3-hydroxyacyl-CoA dehydrogenase / enoyl-CoA hydratase / 3-hydroxybutyryl-CoA epimerase / enoyl-CoA isomerase: fadB.
(27) (S)-3-Hydroxybutanoyl-CoA <=> Acetoacetyl-CoA. (S)-3-Hydroxybutanoyl-CoA + NAD+ <=> Acetoacetyl-CoA + NADH + H+ (R01975, EC 1.1.1.35). Catalysed by 3-hydroxyacyl-CoA dehydrogenase / enoyl-CoA hydratase / 3-hydroxybutyryl-CoA epimerase: fadJ; 3-hydroxyacyl-CoA dehydrogenase / enoyl-CoA hydratase / 3-hydroxybutyryl-CoA epimerase / enoyl-CoA isomerase: fadB.
(28) Acetoacetyl-CoA <=> Acetyl-CoA. 2 Acetyl-CoA <=> CoA + Acetoacetyl-CoA (R00238, EC 2.3.1.16, 2.3.1.9). Catalysed by acetyl-CoA C-acetyltransferase: ECRM13514_1915, yqeF; acetyl-CoA acyltransferase: fadI, fadA.

Fatty acid biosynthesis, initiation (module M00082, complete in this genome)
(1) Acetyl-CoA => Malonyl-CoA. ATP + Acetyl-CoA + HCO3- <=> ADP + Orthophosphate + Malonyl-CoA (R00742, EC 6.4.1.2). Catalysed by acetyl-CoA carboxylase, biotin carboxylase subunit: accC (ECRM13514_4209); acetyl-CoA carboxylase carboxyl transferase subunit alpha: accA (ECRM13514_0193); acetyl-CoA carboxylase carboxyl transferase subunit beta: accD (ECRM13514_3074); acetyl-CoA carboxylase biotin carboxyl carrier protein: accB (ECRM13514_4208).
(2) Malonyl-CoA => Malonyl-[acyl-carrier protein]. Malonyl-CoA + Acyl-carrier protein <=> CoA + Malonyl-[acyl-carrier protein] (R01626, EC 2.3.1.39). Catalysed by [acyl-carrier-protein] S-malonyltransferase: fabD (ECRM13514_1384).
(3) From the substrate of step 1: Acetyl-CoA => Acetyl-[acyl-carrier protein]. Reaction R01624. No gene is listed for this step.
(4) Acetyl-[acyl-carrier protein] + Malonyl-[acyl-carrier protein] => Acetoacetyl-[acp]. Reaction R04355 (fabB, ECRM13514_4444, fabF, fabB_2), as in step 1 of module M00083.
  Alternative to steps 3-4: Acetyl-CoA + Malonyl-[acyl-carrier protein] => Acetoacetyl-[acp]. Acetyl-CoA + Malonyl-[acyl-carrier protein] <=> Acetoacetyl-[acp] + CoA + CO2 (R10707, EC 2.3.1.180). Catalysed by 3-oxoacyl-[acyl-carrier-protein] synthase III: fabH (ECRM13514_1383).

Further reactions
  Hexadecanoic acid => Palmitoyl-CoA. ATP + Hexadecanoic acid + CoA <=> AMP + Palmitoyl-CoA + Diphosphate (R01280, EC 6.2.1.3). Catalysed by long-chain-fatty-acid---CoA ligase: fadD (ECRM13514_2308).
  Hexadecanoyl-[acp] => 3-Oxostearoyl-[acp]. Hexadecanoyl-[acp] + Malonyl-[acyl-carrier protein] <=> 3-Oxostearoyl-[acp] + Acyl-carrier protein + CO2 (R07762, EC 2.3.1.179, 2.3.1.41). Catalysed by 3-oxoacyl-[acyl-carrier-protein] synthase I: fabB, ECRM13514_4444; 3-oxoacyl-[acyl-carrier-protein] synthase II: fabF, fabB_2.
  3-Oxostearoyl-[acp] => (3R)-3-Hydroxyoctadecanoyl-[acyl-carrier protein]. 3-Oxostearoyl-[acp] + NADPH + H+ <=> (3R)-3-Hydroxyoctadecanoyl-[acyl-carrier protein] + NADP+ (R07763, EC 1.1.1.100). Catalysed by 3-oxoacyl-[acyl-carrier protein] reductase: fabG, fabG_2.
  (3R)-3-Hydroxyoctadecanoyl-[acyl-carrier protein] => (2E)-Octadecenoyl-[acp]. (3R)-3-Hydroxyoctadecanoyl-[acyl-carrier protein] <=> (2E)-Octadecenoyl-[acp] + H2O (R07764, EC 2.3.1.-, 4.2.1.-). Catalysed by 3-hydroxyacyl-[acyl-carrier-protein] dehydratase: fabZ.
  (2E)-Octadecenoyl-[acp] => Octadecanoyl-[acyl-carrier protein]. (2E)-Octadecenoyl-[acp] + NADH + H+ <=> Octadecanoyl-[acyl-carrier protein] + NAD+ (R07765, EC 1.3.1.9). Catalysed by enoyl-[acyl-carrier protein] reductase I: fabI.

Modules complete in this genome
  beta-Oxidation, acyl-CoA synthesis (M00086)
  Fatty acid biosynthesis, initiation (M00082)
  Fatty acid biosynthesis, elongation (M00083)
  beta-Oxidation (M00087)
